# Fatty acid metabolism - Pseudomonas taiwanensis
KEGG pathway ptai01212
Organism: Pseudomonas taiwanensis (Prokaryotes > Bacteria > other Gammaproteobacteria > Pseudomonas)
Projected from a reference pathway through KEGG orthologs, so not all of it need apply to this organism.
Class: Pathway map

[Fatty acid biosynthesis, elongation (module M00083, complete in this genome)]
Step 1: Acetyl-[acyl-carrier protein] + Malonyl-[acyl-carrier protein] => Acetoacetyl-[acp]. Acetyl-[acyl-carrier protein] + Malonyl-[acyl-carrier protein] <=> Acetoacetyl-[acp] + CO2 + Acyl-carrier protein (R04355, EC 2.3.1.179, 2.3.1.41). Catalysed by 3-oxoacyl-[acyl-carrier-protein] synthase I: fabB (ICN73_24250); 3-oxoacyl-[acyl-carrier-protein] synthase II: fabF (ICN73_13855), fabF (ICN73_19175), ICN73_21410.
Step 2: Acetoacetyl-[acp] => (3R)-3-Hydroxybutanoyl-[acyl-carrier protein]. (3R)-3-Hydroxybutanoyl-[acyl-carrier protein] + NADP+ <=> Acetoacetyl-[acp] + NADPH + H+ (R04533, EC 1.1.1.100). Catalysed by 3-oxoacyl-[acyl-carrier protein] reductase: ICN73_03555, ICN73_13505, fabG (ICN73_13845), ICN73_17315, ICN73_21395.
Step 3: (3R)-3-Hydroxybutanoyl-[acyl-carrier protein] => But-2-enoyl-[acyl-carrier protein]. (3R)-3-Hydroxybutanoyl-[acyl-carrier protein] <=> But-2-enoyl-[acyl-carrier protein] + H2O (R04428, EC 4.2.1.59). Catalysed by 3-hydroxyacyl-[acyl-carrier protein] dehydratase / trans-2-decenoyl-[acyl-carrier protein] isomerase: fabA (ICN73_24245); 3-hydroxyacyl-[acyl-carrier-protein] dehydratase: fabZ (ICN73_12240).
Step 4: But-2-enoyl-[acyl-carrier protein] => Butyryl-[acp]. Butyryl-[acp] + NAD+ <=> But-2-enoyl-[acyl-carrier protein] + NADH + H+ (R04429, EC 1.3.1.9). Catalysed by enoyl-[acyl-carrier protein] reductase / trans-2-enoyl-CoA reductase (NAD+): ICN73_10650.
Step 5: Butyryl-[acp] + Malonyl-[acyl-carrier protein] => 3-Oxohexanoyl-[acp]. Butyryl-[acp] + Malonyl-[acyl-carrier protein] <=> 3-Oxohexanoyl-[acp] + CO2 + Acyl-carrier protein (R04952, EC 2.3.1.179, 2.3.1.41). Catalysed by 3-oxoacyl-[acyl-carrier-protein] synthase I: fabB; 3-oxoacyl-[acyl-carrier-protein] synthase II: fabF, ICN73_21410.
Step 6: 3-Oxohexanoyl-[acp] => (3R)-3-Hydroxyhexanoyl-[acyl-carrier protein]. (3R)-3-Hydroxyhexanoyl-[acyl-carrier protein] + NADP+ <=> 3-Oxohexanoyl-[acp] + NADPH + H+ (R04953, EC 1.1.1.100). Catalysed by 3-oxoacyl-[acyl-carrier protein] reductase: ICN73_03555, ICN73_13505, fabG, ICN73_17315, ICN73_21395.
Step 7: (3R)-3-Hydroxyhexanoyl-[acyl-carrier protein] => trans-Hex-2-enoyl-[acp]. (3R)-3-Hydroxyhexanoyl-[acyl-carrier protein] <=> trans-Hex-2-enoyl-[acp] + H2O (R04954, EC 4.2.1.59). Catalysed by 3-hydroxyacyl-[acyl-carrier protein] dehydratase / trans-2-decenoyl-[acyl-carrier protein] isomerase: fabA; 3-hydroxyacyl-[acyl-carrier-protein] dehydratase: fabZ.
Step 8: trans-Hex-2-enoyl-[acp] => Hexanoyl-[acp]. Hexanoyl-[acp] + NAD+ <=> trans-Hex-2-enoyl-[acp] + NADH + H+ (R04955, EC 1.3.1.9). Catalysed by enoyl-[acyl-carrier protein] reductase / trans-2-enoyl-CoA reductase (NAD+): ICN73_10650.
Step 9: Hexanoyl-[acp] + Malonyl-[acyl-carrier protein] => 3-Oxooctanoyl-[acp]. Hexanoyl-[acp] + Malonyl-[acyl-carrier protein] <=> 3-Oxooctanoyl-[acp] + CO2 + Acyl-carrier protein (R04957, EC 2.3.1.179, 2.3.1.41). Catalysed by 3-oxoacyl-[acyl-carrier-protein] synthase I: fabB; 3-oxoacyl-[acyl-carrier-protein] synthase II: fabF, ICN73_21410.
Step 10: 3-Oxooctanoyl-[acp] => (3R)-3-Hydroxyoctanoyl-[acyl-carrier protein]. (3R)-3-Hydroxyoctanoyl-[acyl-carrier protein] + NADP+ <=> 3-Oxooctanoyl-[acp] + NADPH + H+ (R04536, EC 1.1.1.100). Catalysed by 3-oxoacyl-[acyl-carrier protein] reductase: ICN73_03555, ICN73_13505, fabG, ICN73_17315, ICN73_21395.
Step 11: (3R)-3-Hydroxyoctanoyl-[acyl-carrier protein] => trans-Oct-2-enoyl-[acp]. (3R)-3-Hydroxyoctanoyl-[acyl-carrier protein] <=> trans-Oct-2-enoyl-[acp] + H2O (R04537, EC 4.2.1.59). Catalysed by 3-hydroxyacyl-[acyl-carrier protein] dehydratase / trans-2-decenoyl-[acyl-carrier protein] isomerase: fabA; 3-hydroxyacyl-[acyl-carrier-protein] dehydratase: fabZ.
Step 12: trans-Oct-2-enoyl-[acp] => Octanoyl-[acp]. Octanoyl-[acp] + NAD+ <=> trans-Oct-2-enoyl-[acp] + NADH + H+ (R04958, EC 1.3.1.9). Catalysed by enoyl-[acyl-carrier protein] reductase / trans-2-enoyl-CoA reductase (NAD+): ICN73_10650.
Step 13: Octanoyl-[acp] + Malonyl-[acyl-carrier protein] => 3-Oxodecanoyl-[acp]. Octanoyl-[acp] + Malonyl-[acyl-carrier protein] <=> 3-Oxodecanoyl-[acp] + CO2 + Acyl-carrier protein (R04960, EC 2.3.1.179, 2.3.1.41). Catalysed by 3-oxoacyl-[acyl-carrier-protein] synthase I: fabB; 3-oxoacyl-[acyl-carrier-protein] synthase II: fabF, ICN73_21410.
Step 14: 3-Oxodecanoyl-[acp] => (3R)-3-Hydroxydecanoyl-[acyl-carrier protein]. (3R)-3-Hydroxydecanoyl-[acyl-carrier protein] + NADP+ <=> 3-Oxodecanoyl-[acp] + NADPH (R04534, EC 1.1.1.100). Catalysed by 3-oxoacyl-[acyl-carrier protein] reductase: ICN73_03555, ICN73_13505, fabG, ICN73_17315, ICN73_21395.
Step 15: (3R)-3-Hydroxydecanoyl-[acyl-carrier protein] => trans-Dec-2-enoyl-[acp]. (3R)-3-Hydroxydecanoyl-[acyl-carrier protein] <=> trans-Dec-2-enoyl-[acp] + H2O (R04535, EC 4.2.1.59). Catalysed by 3-hydroxyacyl-[acyl-carrier protein] dehydratase / trans-2-decenoyl-[acyl-carrier protein] isomerase: fabA; 3-hydroxyacyl-[acyl-carrier-protein] dehydratase: fabZ.
Step 16: trans-Dec-2-enoyl-[acp] => Decanoyl-[acp]. Decanoyl-[acp] + NAD+ <=> trans-Dec-2-enoyl-[acp] + NADH + H+ (R04961, EC 1.3.1.9). Catalysed by enoyl-[acyl-carrier protein] reductase / trans-2-enoyl-CoA reductase (NAD+): ICN73_10650.
Step 17: Decanoyl-[acp] + Malonyl-[acyl-carrier protein] => 3-Oxododecanoyl-[acp]. Decanoyl-[acp] + Malonyl-[acyl-carrier protein] <=> 3-Oxododecanoyl-[acp] + CO2 + Acyl-carrier protein (R04963, EC 2.3.1.179, 2.3.1.41). Catalysed by 3-oxoacyl-[acyl-carrier-protein] synthase I: fabB; 3-oxoacyl-[acyl-carrier-protein] synthase II: fabF, ICN73_21410.
Step 18: 3-Oxododecanoyl-[acp] => (3R)-3-Hydroxydodecanoyl-[acyl-carrier protein]. (3R)-3-Hydroxydodecanoyl-[acyl-carrier protein] + NADP+ <=> 3-Oxododecanoyl-[acp] + NADPH + H+ (R04964, EC 1.1.1.100). Catalysed by 3-oxoacyl-[acyl-carrier protein] reductase: ICN73_03555, ICN73_13505, fabG, ICN73_17315, ICN73_21395.
Step 19: (3R)-3-Hydroxydodecanoyl-[acyl-carrier protein] => trans-Dodec-2-enoyl-[acp]. (3R)-3-Hydroxydodecanoyl-[acyl-carrier protein] <=> trans-Dodec-2-enoyl-[acp] + H2O (R04965, EC 4.2.1.59). Catalysed by 3-hydroxyacyl-[acyl-carrier protein] dehydratase / trans-2-decenoyl-[acyl-carrier protein] isomerase: fabA; 3-hydroxyacyl-[acyl-carrier-protein] dehydratase: fabZ.
Step 20: trans-Dodec-2-enoyl-[acp] => Dodecanoyl-[acyl-carrier protein]. Dodecanoyl-[acyl-carrier protein] + NAD+ <=> trans-Dodec-2-enoyl-[acp] + NADH + H+ (R04724, EC 1.3.1.9). Catalysed by enoyl-[acyl-carrier protein] reductase / trans-2-enoyl-CoA reductase (NAD+): ICN73_10650.
Step 21: Dodecanoyl-[acyl-carrier protein] + Malonyl-[acyl-carrier protein] => 3-Oxotetradecanoyl-[acp]. Dodecanoyl-[acyl-carrier protein] + Malonyl-[acyl-carrier protein] <=> 3-Oxotetradecanoyl-[acp] + CO2 + Acyl-carrier protein (R04726, EC 2.3.1.179, 2.3.1.41). Catalysed by 3-oxoacyl-[acyl-carrier-protein] synthase I: fabB; 3-oxoacyl-[acyl-carrier-protein] synthase II: fabF, ICN73_21410.
Step 22: 3-Oxotetradecanoyl-[acp] => (3R)-3-Hydroxytetradecanoyl-[acyl-carrier protein]. (3R)-3-Hydroxytetradecanoyl-[acyl-carrier protein] + NADP+ <=> 3-Oxotetradecanoyl-[acp] + NADPH + H+ (R04566, EC 1.1.1.100). Catalysed by 3-oxoacyl-[acyl-carrier protein] reductase: ICN73_03555, ICN73_13505, fabG, ICN73_17315, ICN73_21395.
Step 23: (3R)-3-Hydroxytetradecanoyl-[acyl-carrier protein] => trans-Tetradec-2-enoyl-[acp]. (3R)-3-Hydroxytetradecanoyl-[acyl-carrier protein] <=> trans-Tetradec-2-enoyl-[acp] + H2O (R04568, EC 4.2.1.59). Catalysed by 3-hydroxyacyl-[acyl-carrier protein] dehydratase / trans-2-decenoyl-[acyl-carrier protein] isomerase: fabA; 3-hydroxyacyl-[acyl-carrier-protein] dehydratase: fabZ.
Step 24: trans-Tetradec-2-enoyl-[acp] => Tetradecanoyl-[acp]. Tetradecanoyl-[acp] + NAD+ <=> trans-Tetradec-2-enoyl-[acp] + NADH + H+ (R04966, EC 1.3.1.9). Catalysed by enoyl-[acyl-carrier protein] reductase / trans-2-enoyl-CoA reductase (NAD+): ICN73_10650.
Step 25: Tetradecanoyl-[acp] + Malonyl-[acyl-carrier protein] => 3-Oxohexadecanoyl-[acp]. Tetradecanoyl-[acp] + Malonyl-[acyl-carrier protein] <=> 3-Oxohexadecanoyl-[acp] + CO2 + Acyl-carrier protein (R04968, EC 2.3.1.179, 2.3.1.41). Catalysed by 3-oxoacyl-[acyl-carrier-protein] synthase I: fabB; 3-oxoacyl-[acyl-carrier-protein] synthase II: fabF, ICN73_21410.
Step 26: 3-Oxohexadecanoyl-[acp] => (3R)-3-Hydroxypalmitoyl-[acyl-carrier protein]. (3R)-3-Hydroxypalmitoyl-[acyl-carrier protein] + NADP+ <=> 3-Oxohexadecanoyl-[acp] + NADPH + H+ (R04543, EC 1.1.1.100). Catalysed by 3-oxoacyl-[acyl-carrier protein] reductase: ICN73_03555, ICN73_13505, fabG, ICN73_17315, ICN73_21395.
Step 27: (3R)-3-Hydroxypalmitoyl-[acyl-carrier protein] => trans-Hexadec-2-enoyl-[acp]. (3R)-3-Hydroxypalmitoyl-[acyl-carrier protein] <=> trans-Hexadec-2-enoyl-[acp] + H2O (R04544, EC 4.2.1.59). Catalysed by 3-hydroxyacyl-[acyl-carrier protein] dehydratase / trans-2-decenoyl-[acyl-carrier protein] isomerase: fabA; 3-hydroxyacyl-[acyl-carrier-protein] dehydratase: fabZ.
Step 28: trans-Hexadec-2-enoyl-[acp] => Hexadecanoyl-[acp]. Hexadecanoyl-[acp] + NAD+ <=> trans-Hexadec-2-enoyl-[acp] + NADH + H+ (R04969, EC 1.3.1.9). Catalysed by enoyl-[acyl-carrier protein] reductase / trans-2-enoyl-CoA reductase (NAD+): ICN73_10650.

[beta-Oxidation (module M00087, complete in this genome)]
Step 1: Palmitoyl-CoA => trans-Hexadec-2-enoyl-CoA. Palmitoyl-CoA + FAD <=> trans-Hexadec-2-enoyl-CoA + FADH2 (R01279, EC 1.3.8.7, 1.3.99.-). Catalysed by acyl-CoA dehydrogenase: ICN73_16260, ICN73_22475; acyl-CoA dehydrogenase: ICN73_13735.
Step 2: trans-Hexadec-2-enoyl-CoA <=> (S)-3-Hydroxyhexadecanoyl-CoA. (S)-3-Hydroxyhexadecanoyl-CoA <=> trans-Hexadec-2-enoyl-CoA + H2O (R04738, EC 4.2.1.17). Catalysed by enoyl-CoA hydratase: ICN73_15290, ICN73_19425; 3-hydroxyacyl-CoA dehydrogenase / enoyl-CoA hydratase / 3-hydroxybutyryl-CoA epimerase / enoyl-CoA isomerase: fadB (ICN73_14865).
Step 3: (S)-3-Hydroxyhexadecanoyl-CoA <=> 3-Oxopalmitoyl-CoA. (S)-3-Hydroxyhexadecanoyl-CoA + NAD+ <=> 3-Oxopalmitoyl-CoA + NADH + H+ (R04737, EC 1.1.1.35). Catalysed by 3-hydroxyacyl-CoA dehydrogenase / enoyl-CoA hydratase / 3-hydroxybutyryl-CoA epimerase / enoyl-CoA isomerase: fadB.
Step 4: 3-Oxopalmitoyl-CoA <=> Tetradecanoyl-CoA + Acetyl-CoA. Tetradecanoyl-CoA + Acetyl-CoA <=> CoA + 3-Oxopalmitoyl-CoA (R03991, EC 2.3.1.16). Catalysed by acetyl-CoA acyltransferase: fadA (ICN73_14870).
Step 5: Tetradecanoyl-CoA => trans-Tetradec-2-enoyl-CoA. Tetradecanoyl-CoA + FAD <=> trans-Tetradec-2-enoyl-CoA + FADH2 (R03990, EC 1.3.8.7, 1.3.99.-). Catalysed by acyl-CoA dehydrogenase: ICN73_16260, ICN73_22475; acyl-CoA dehydrogenase: ICN73_13735.
Step 6: trans-Tetradec-2-enoyl-CoA <=> (S)-3-Hydroxytetradecanoyl-CoA. (S)-3-Hydroxytetradecanoyl-CoA <=> trans-Tetradec-2-enoyl-CoA + H2O (R04740, EC 4.2.1.17). Catalysed by enoyl-CoA hydratase: ICN73_15290, ICN73_19425; 3-hydroxyacyl-CoA dehydrogenase / enoyl-CoA hydratase / 3-hydroxybutyryl-CoA epimerase / enoyl-CoA isomerase: fadB.
Step 7: (S)-3-Hydroxytetradecanoyl-CoA <=> 3-Oxotetradecanoyl-CoA. (S)-3-Hydroxytetradecanoyl-CoA + NAD+ <=> 3-Oxotetradecanoyl-CoA + NADH (R04739, EC 1.1.1.35). Catalysed by 3-hydroxyacyl-CoA dehydrogenase / enoyl-CoA hydratase / 3-hydroxybutyryl-CoA epimerase / enoyl-CoA isomerase: fadB.
Step 8: 3-Oxotetradecanoyl-CoA <=> Lauroyl-CoA + Acetyl-CoA. Lauroyl-CoA + Acetyl-CoA <=> CoA + 3-Oxotetradecanoyl-CoA (R03858, EC 2.3.1.16). Catalysed by acetyl-CoA acyltransferase: fadA.
Step 9: Lauroyl-CoA => 2-trans-Dodecenoyl-CoA. Lauroyl-CoA + FAD <=> 2-trans-Dodecenoyl-CoA + FADH2 (R03857, EC 1.3.8.7, 1.3.99.-). Catalysed by acyl-CoA dehydrogenase: ICN73_16260, ICN73_22475; acyl-CoA dehydrogenase: ICN73_13735.
Step 10: 2-trans-Dodecenoyl-CoA <=> (S)-3-Hydroxydodecanoyl-CoA. (S)-3-Hydroxydodecanoyl-CoA <=> 2-trans-Dodecenoyl-CoA + H2O (R04170, EC 4.2.1.17). Catalysed by enoyl-CoA hydratase: ICN73_15290, ICN73_19425; 3-hydroxyacyl-CoA dehydrogenase / enoyl-CoA hydratase / 3-hydroxybutyryl-CoA epimerase / enoyl-CoA isomerase: fadB.
Step 11: (S)-3-Hydroxydodecanoyl-CoA <=> 3-Oxododecanoyl-CoA. (S)-3-Hydroxydodecanoyl-CoA + NAD+ <=> 3-Oxododecanoyl-CoA + NADH + H+ (R04741, EC 1.1.1.35). Catalysed by 3-hydroxyacyl-CoA dehydrogenase / enoyl-CoA hydratase / 3-hydroxybutyryl-CoA epimerase / enoyl-CoA isomerase: fadB.
Step 12: 3-Oxododecanoyl-CoA <=> Decanoyl-CoA + Acetyl-CoA. Decanoyl-CoA + Acetyl-CoA <=> CoA + 3-Oxododecanoyl-CoA (R04742, EC 2.3.1.16). Catalysed by acetyl-CoA acyltransferase: fadA.
Step 13: Decanoyl-CoA => trans-Dec-2-enoyl-CoA. Decanoyl-CoA + FAD <=> trans-Dec-2-enoyl-CoA + FADH2 (R04754, EC 1.3.8.7, 1.3.99.-). Catalysed by acyl-CoA dehydrogenase: ICN73_16260, ICN73_22475; acyl-CoA dehydrogenase: ICN73_13735.
Step 14: trans-Dec-2-enoyl-CoA <=> (S)-Hydroxydecanoyl-CoA. (S)-Hydroxydecanoyl-CoA <=> trans-Dec-2-enoyl-CoA + H2O (R04744, EC 4.2.1.17). Catalysed by enoyl-CoA hydratase: ICN73_15290, ICN73_19425; 3-hydroxyacyl-CoA dehydrogenase / enoyl-CoA hydratase / 3-hydroxybutyryl-CoA epimerase / enoyl-CoA isomerase: fadB.
Step 15: (S)-Hydroxydecanoyl-CoA <=> 3-Oxodecanoyl-CoA. Reaction R04743. No gene is listed for this step.
Step 16: 3-Oxodecanoyl-CoA <=> Octanoyl-CoA + Acetyl-CoA. Octanoyl-CoA + Acetyl-CoA <=> CoA + 3-Oxodecanoyl-CoA (R03778, EC 2.3.1.16). Catalysed by acetyl-CoA acyltransferase: fadA.
Step 17: Octanoyl-CoA => trans-Oct-2-enoyl-CoA. Octanoyl-CoA + FAD <=> trans-Oct-2-enoyl-CoA + FADH2 (R03777, EC 1.3.8.7, 1.3.99.-). Catalysed by acyl-CoA dehydrogenase: ICN73_16260, ICN73_22475; acyl-CoA dehydrogenase: ICN73_13735.
Step 18: trans-Oct-2-enoyl-CoA <=> (S)-3-Hydroxyoctanoyl-CoA. (S)-3-Hydroxyoctanoyl-CoA <=> trans-Oct-2-enoyl-CoA + H2O (R04746, EC 4.2.1.17). Catalysed by enoyl-CoA hydratase: ICN73_15290, ICN73_19425; 3-hydroxyacyl-CoA dehydrogenase / enoyl-CoA hydratase / 3-hydroxybutyryl-CoA epimerase / enoyl-CoA isomerase: fadB.
Step 19: (S)-3-Hydroxyoctanoyl-CoA <=> 3-Oxooctanoyl-CoA. (S)-3-Hydroxyoctanoyl-CoA + NAD+ <=> 3-Oxooctanoyl-CoA + NADH + H+ (R04745, EC 1.1.1.35). Catalysed by 3-hydroxyacyl-CoA dehydrogenase / enoyl-CoA hydratase / 3-hydroxybutyryl-CoA epimerase / enoyl-CoA isomerase: fadB.
Step 20: 3-Oxooctanoyl-CoA <=> Hexanoyl-CoA + Acetyl-CoA. Hexanoyl-CoA + Acetyl-CoA <=> CoA + 3-Oxooctanoyl-CoA (R04747, EC 2.3.1.16). Catalysed by acetyl-CoA acyltransferase: fadA.
Step 21: Hexanoyl-CoA => trans-Hex-2-enoyl-CoA. Hexanoyl-CoA + FAD <=> trans-Hex-2-enoyl-CoA + FADH2 (R04751, EC 1.3.8.1, 1.3.8.7, 1.3.99.-). Catalysed by butyryl-CoA dehydrogenase: ICN73_15285; acyl-CoA dehydrogenase: ICN73_16260, ICN73_22475; acyl-CoA dehydrogenase: ICN73_13735.
Step 22: trans-Hex-2-enoyl-CoA <=> (S)-Hydroxyhexanoyl-CoA. (S)-Hydroxyhexanoyl-CoA <=> trans-Hex-2-enoyl-CoA + H2O (R04749, EC 4.2.1.17). Catalysed by enoyl-CoA hydratase: ICN73_15290, ICN73_19425; 3-hydroxyacyl-CoA dehydrogenase / enoyl-CoA hydratase / 3-hydroxybutyryl-CoA epimerase / enoyl-CoA isomerase: fadB.
Step 23: (S)-Hydroxyhexanoyl-CoA <=> 3-Oxohexanoyl-CoA. (S)-Hydroxyhexanoyl-CoA + NAD+ <=> 3-Oxohexanoyl-CoA + NADH + H+ (R04748, EC 1.1.1.35). Catalysed by 3-hydroxyacyl-CoA dehydrogenase / enoyl-CoA hydratase / 3-hydroxybutyryl-CoA epimerase / enoyl-CoA isomerase: fadB.
Step 24: 3-Oxohexanoyl-CoA <=> Butanoyl-CoA + Acetyl-CoA. Acetyl-CoA + Butanoyl-CoA <=> CoA + 3-Oxohexanoyl-CoA (R01177, EC 2.3.1.16, 2.3.1.9). Catalysed by acetyl-CoA C-acetyltransferase: ICN73_03550, ICN73_10645, ICN73_14440, ICN73_15280, ICN73_22620; acetyl-CoA acyltransferase: fadA.
Step 25: Butanoyl-CoA <=> Crotonoyl-CoA. Butanoyl-CoA + FAD <=> FADH2 + Crotonoyl-CoA (R01175, EC 1.3.8.1, 1.3.8.7, 1.3.99.-). Catalysed by butyryl-CoA dehydrogenase: ICN73_15285; acyl-CoA dehydrogenase: ICN73_16260, ICN73_22475; acyl-CoA dehydrogenase: ICN73_13735.
Step 26: Crotonoyl-CoA <=> (S)-3-Hydroxybutanoyl-CoA. (S)-3-Hydroxybutanoyl-CoA <=> Crotonoyl-CoA + H2O (R03026, EC 4.2.1.17). Catalysed by enoyl-CoA hydratase: ICN73_15290, ICN73_19425; 3-hydroxyacyl-CoA dehydrogenase / enoyl-CoA hydratase / 3-hydroxybutyryl-CoA epimerase / enoyl-CoA isomerase: fadB.
Step 27: (S)-3-Hydroxybutanoyl-CoA <=> Acetoacetyl-CoA. (S)-3-Hydroxybutanoyl-CoA + NAD+ <=> Acetoacetyl-CoA + NADH + H+ (R01975, EC 1.1.1.35). Catalysed by 3-hydroxyacyl-CoA dehydrogenase / enoyl-CoA hydratase / 3-hydroxybutyryl-CoA epimerase / enoyl-CoA isomerase: fadB.
Step 28: Acetoacetyl-CoA <=> Acetyl-CoA. 2 Acetyl-CoA <=> CoA + Acetoacetyl-CoA (R00238, EC 2.3.1.16, 2.3.1.9). Catalysed by acetyl-CoA C-acetyltransferase: ICN73_03550, ICN73_10645, ICN73_14440, ICN73_15280, ICN73_22620; acetyl-CoA acyltransferase: fadA.

[Fatty acid biosynthesis, initiation (module M00082, complete in this genome)]
Step 1: Acetyl-CoA => Malonyl-CoA. ATP + Acetyl-CoA + HCO3- <=> ADP + Orthophosphate + Malonyl-CoA (R00742, EC 6.4.1.2). Catalysed by acetyl-CoA carboxylase, biotin carboxylase subunit: accC (ICN73_03670); acetyl-CoA carboxylase carboxyl transferase subunit alpha: ICN73_12265; acetyl-CoA carboxylase carboxyl transferase subunit beta: ICN73_14050; acetyl-CoA carboxylase biotin carboxyl carrier protein: ICN73_03665.
Step 2: Malonyl-CoA => Malonyl-[acyl-carrier protein]. Malonyl-CoA + Acyl-carrier protein <=> CoA + Malonyl-[acyl-carrier protein] (R01626, EC 2.3.1.39). Catalysed by [acyl-carrier-protein] S-malonyltransferase: fabD (ICN73_13840).
Step 3: From the substrate of step 1: Acetyl-CoA => Acetyl-[acyl-carrier protein]. Reaction R01624. No gene is listed for this step.
Step 4: Acetyl-[acyl-carrier protein] + Malonyl-[acyl-carrier protein] => Acetoacetyl-[acp]. Reaction R04355 (fabB, fabF, ICN73_21410), as in step 1 of module M00083.
  Alternative to steps 3-4: Acetyl-CoA + Malonyl-[acyl-carrier protein] => Acetoacetyl-[acp]. Acetyl-CoA + Malonyl-[acyl-carrier protein] <=> Acetoacetyl-[acp] + CoA + CO2 (R10707, EC 2.3.1.180). Catalysed by 3-oxoacyl-[acyl-carrier-protein] synthase III: ICN73_25295.

[Further reactions]
  Hexadecanoic acid => Palmitoyl-CoA. ATP + Hexadecanoic acid + CoA <=> AMP + Palmitoyl-CoA + Diphosphate (R01280, EC 6.2.1.3). Catalysed by long-chain-fatty-acid---CoA ligase: ICN73_25945, ICN73_25950.
  Hexadecanoyl-[acp] => 3-Oxostearoyl-[acp]. Hexadecanoyl-[acp] + Malonyl-[acyl-carrier protein] <=> 3-Oxostearoyl-[acp] + Acyl-carrier protein + CO2 (R07762, EC 2.3.1.179, 2.3.1.41). Catalysed by 3-oxoacyl-[acyl-carrier-protein] synthase I: fabB; 3-oxoacyl-[acyl-carrier-protein] synthase II: fabF, ICN73_21410.
  3-Oxostearoyl-[acp] => (3R)-3-Hydroxyoctadecanoyl-[acyl-carrier protein]. 3-Oxostearoyl-[acp] + NADPH + H+ <=> (3R)-3-Hydroxyoctadecanoyl-[acyl-carrier protein] + NADP+ (R07763, EC 1.1.1.100). Catalysed by 3-oxoacyl-[acyl-carrier protein] reductase: ICN73_03555, ICN73_13505, fabG, ICN73_17315, ICN73_21395.
  (3R)-3-Hydroxyoctadecanoyl-[acyl-carrier protein] => (2E)-Octadecenoyl-[acp]. (3R)-3-Hydroxyoctadecanoyl-[acyl-carrier protein] <=> (2E)-Octadecenoyl-[acp] + H2O (R07764, EC 2.3.1.-, 4.2.1.-). Catalysed by 3-hydroxyacyl-[acyl-carrier-protein] dehydratase: fabZ.
  Links Stearoyl-CoA and Oleoyl-CoA. Stearoyl-CoA + 2 Ferrocytochrome b5 + Oxygen + 2 H+ <=> Oleoyl-CoA + 2 Ferricytochrome b5 + 2 H2O (R02222, EC 1.14.19.1). Catalysed by stearoyl-CoA desaturase (Delta-9 desaturase): ICN73_05520.

[Modules complete in this genome]
  beta-Oxidation, acyl-CoA synthesis (M00086)
  Fatty acid biosynthesis, initiation (M00082)
  Fatty acid biosynthesis, elongation (M00083)
  beta-Oxidation (M00087)
